One subsystem of 32021.6 (emmamglass/Bacterial_Pathogens_GENRE_Database), a genome-scale metabolic model of Campylobacter jejuni subsp. doylei: 17 reactions and 20 genes.
The model file names no subsystems; reactions are grouped by the subsystem or pathway that their identifiers have in BiGG, VMH, KEGG or MetaCyc, so a group may be only a fragment of its pathway.
The model names genes by KEGG entries, such as cjd:JJD26997_1855. These are probably homologs, not this organism's own genes.

1. (S)-1-Pyrroline-5-Carboxylate:Nadp+ Oxidoreductase, EC 1.5.1.12
   1-Pyrroline-5-carboxylate + 2 H2O + NADP ⇌ NADPH + L-Glutamate + H+  (cytosol)
   Genes: cjd:JJD26997_1855

2. Glucosamine--Fructose-6-Phosphate Aminotransferase (Isomerizing), EC 2.6.1.16
   L-Glutamine + D-fructose-6-phosphate ⇌ D-Glucosamine phosphate + L-Glutamate  (cytosol)
   Genes: cjd:JJD26997_0284 or bav:BAV0087 or plz:S4054249_18540

3. GOGAT, EC 1.4.1.13
   NADP + 2 L-Glutamate ⇌ NADPH + 2-Oxoglutarate + L-Glutamine + H+  (cytosol)
   Genes: cjd:JJD26997_0007 or cjd:JJD26997_0009

4. Glutamate Dehydrogenase 2, EC 1.4.1.3, 1.4.1.4
   H2O + NADP + L-Glutamate ⇌ NADPH + NH3 + 2-Oxoglutarate + H+  (cytosol)
   Genes: cjd:JJD26997_0007 or cjd:JJD26997_0009

5. 2-oxoglutarate-glutamate aminotransferase, EC 2.6.1.1
   2-Oxoglutarate + L-Aspartate ⇌ L-Glutamate + Oxaloacetate  (cytosol)
   Genes: cjd:JJD26997_1250

6. 1-Pyrroline-5-Carboxylate Dehydrogenase, EC 1.5.1.12
   2 H2O + NAD + 1-Pyrroline-5-carboxylate ⇌ NADH + L-Glutamate + H+  (cytosol)
   Genes: cjd:JJD26997_1855

7. Glutamate-Ammonia Ligase, EC 6.3.1.2
   ATP + NH3 + L-Glutamate → ADP + Phosphate + L-Glutamine + H+  (cytosol)
   Genes: cjd:JJD26997_1307

8. GLUN, EC 3.5.1.2, 3.5.1.38, 6.3.5.4
   H2O + L-Glutamine → NH3 + L-Glutamate  (cytosol)
   Genes: cjd:JJD26997_1692 or cjd:JJD26997_1842 or haxi:HAALTHF_04080n

9. L-aspartate:L-glutamine amido-ligase (AMP-forming), EC 6.3.5.4
   H2O + ATP + L-Aspartate + L-Glutamine → PPi + AMP + L-Glutamate + 2 H+ + L-Asparagine  (cytosol)

10. ASNN, EC 3.5.1.1, 3.5.1.38
   L-Asparagine + H2O → NH3 + L-Aspartate  (cytosol)
   Genes: oan:Oant_0630 or cjd:JJD26997_0031

11. ARGSS, EC 6.3.4.5
   L-Aspartate + ATP + Citrulline → PPi + AMP + 2 H+ + L-Argininosuccinate  (cytosol)
   Genes: cjd:JJD26997_1334

12. 2-(Nomega-L-arginino)succinate arginine-lyase (fumarate-forming), EC 4.3.2.1
   L-Argininosuccinate ⇌ L-Arginine + Fumarate  (cytosol)
   Genes: sbf:JCM31447_02640 or cjd:JJD26997_0883

13. L-Aspartate ammonia-lyase, EC 3.5.1.38, 4.3.1.1
   L-Aspartate ⇌ NH3 + Fumarate  (cytosol)
   Genes: caby:Cabys_2095 or cjd:JJD26997_0094

14. Aspartate Racemase, EC 5.1.1.13
   L-Aspartate ⇌ D-Aspartate  (cytosol)
   Genes: cjd:JJD26997_0092

15. L-Aspartate:ammonia ligase (AMP-forming), EC 6.3.1.1, 6.3.5.4
   ATP + NH3 + L-Aspartate → PPi + AMP + 2 H+ + L-Asparagine  (cytosol)

16. 2-Oxosuccinamate amidohydrolase, EC 3.5.1.-, 3.5.1.3
   2-Oxosuccinamate + H2O ⇌ NH3 + Oxaloacetate  (cytosol)
   Genes: heq:HPF32_0319

17. 2-Oxoglutaramate amidohydrolase, EC 3.5.1.-, 3.5.1.111, 3.5.1.3
   2-Oxoglutaramate + H2O ⇌ NH3 + 2-Oxoglutarate  (cytosol)
   Genes: heq:HPF32_0319

Subsystem: Alanine, aspartate and glutamate metabolism